A KEGG organism pathway
Organism: Actinobacillus genomosp. 2 (Prokaryotes > Bacteria > other Gammaproteobacteria > Actinobacillus)
The steps and any description are KEGG's general ones. This genome's genes are matched to them by orthology.

Reactions:
- L-Aspartate => L-Asparagine. ATP + L-Aspartate + Ammonia <=> AMP + Diphosphate + L-Asparagine (R00483, EC 6.3.1.1). Catalysed by aspartate--ammonia ligase: asnA (NYR60_06460).
- L-Asparagine => L-Aspartate. L-Asparagine + H2O <=> L-Aspartate + Ammonia (R00485, EC 3.5.1.1). Catalysed by L-asparaginase: ansB (NYR60_04855).
- Glycine <=> L-Serine. 5,10-Methylenetetrahydrofolate + Glycine + H2O <=> Tetrahydrofolate + L-Serine (R00945, EC 2.1.2.1). Catalysed by glycine hydroxymethyltransferase: NYR60_01585.

Name of this pathway: Cyanoamino acid metabolism - Actinobacillus genomosp. 2
KEGG pathway agk00460
Class: Metabolism > Metabolism of other amino acids
